myb71 (jotech/gapseq): adenosylcobinamide-GDP biosynthesis from cobyrinate a,c-diamide
Organism: an organism or community that the file does not name
9 reactions and 4 genes.

1. ATP:cobinamide Cobeta-adenosyltransferase (rxn05029_c0), EC 2.5.1.17
   ATP + Cobinamide <=> Triphosphate + Adenosyl cobinamide  (cytosol)
   Genes: MYb71_1_1639

2. ATP:cob(I)yrinic acid-a,c-diamide Cobeta-adenosyltransferase (rxn03535_c0), EC 2.5.1.17
   ATP + Cob(I)yrinate diamide <=> Triphosphate + Adenosyl cobyrinate diamide  (cytosol)
   Genes: MYb71_1_1639

3. ATP:cob(I)alamin Co-beta-adenosyltransferase (rxn08194_c0), EC 2.5.1.17
   ATP + Cbl <=> Triphosphate + Calomide  (cytosol)
   Genes: MYb71_1_1639

4. adenosylcobyric acid synthase (glutamine-hydrolysing) (rxn03540_c0), EC 6.3.5.10
   4 H2O + 4 ATP + 4 L-Glutamine + Adenosyl cobyrinate diamide => 4 Phosphate + 4 H+ + 4 ADP + 4 L-Glutamate + Adenosylcobyric acid  (cytosol)
   Genes: MYb71_1_1645

5. adenosylcobyric acid:(R)-1-aminopropan-2-yl phosphate ligase (rxn04384_c0), EC 6.3.1.10
   ATP + Adenosylcobyric acid + (R)-1-Aminopropan-2-yl phosphate => Phosphate + H+ + ADP + Adenosyl cobinamide phosphate  (cytosol)
   Genes: MYb71_1_1626
   KEGG R06529; MetaNetX MNXR95439

6. Adenosyl cobinamide phosphate guanyltransferase (rxn03537_c0), EC 2.7.7.62
   GTP + Adenosyl cobinamide phosphate <=> PPi + Adenosylcobinamide-GDP  (cytosol)
   Genes: MYb71_1_1642
   KEGG R05222; MetaNetX MNXR95216

7. adenosylcobyric acid:(R)-1-aminopropan-2-ol ligase (ADP-forming) (rxn05054_c0), EC 6.3.1.10
   ATP + Adenosylcobyric acid + 1-Aminopropan-2-ol => Phosphate + H+ + ADP + Adenosyl cobinamide  (cytosol)
   Genes: MYb71_1_1626
   KEGG R07302; MetaNetX MNXR95438

8. cob(I)alamin adenosyltransferase (rxn10091_c0), EC 2.5.1.17
   H2O + ATP + Cbl => PPi + Phosphate + H+ + Calomide  (cytosol)
   Genes: MYb71_1_1639

9. cob(II)yrinic acid-a,c-diamide:FMN oxidoreductase (rxn11650_c0), EC 2.5.1.17
   2 Cob(II)yrinate diamide + FMNH2 <=> 3 H+ + FMN + 2 Cob(I)yrinate diamide  (cytosol)
   Genes: MYb71_1_1639

Genes: MYb71_1_1639, MYb71_1_1642, MYb71_1_1645, MYb71_1_1626